One subsystem of Model Exported from COBRA Toolbox (hongzhonglu/yeast_GEM_multi_omics_analysis), a genome-scale metabolic model of Saccharomyces cerevisiae S288C: 26 reactions and 14 genes.

1. adenosylmethionine decarboxylase
   H+ + S-adenosyl-L-methionine => CO2 + S-adenosylmethioninamine  (cytoplasm)
   Genes: SPE2

2. spermidine synthase
   putrescine + S-adenosylmethioninamine => 5'-S-methyl-5'-thioadenosine + H+ + spermidine  (cytoplasm)
   Genes: SPE3

3. deoxyhypusine synthase, cytosolic/mitochondrial
   H2O + spermidine + ubiquinone-6 => 4-aminobutanal + trimethylenediamine + ubiquinol-6  (cytoplasm)
   Genes: DYS1

4. 4-Aminobutyraldehyde:NAD+ oxidoreductase
   4-aminobutanal + H2O + NADP(+) <=> gamma-aminobutyrate + 2 H+ + NADPH  (cytoplasm)
   Genes: HFD1
   Note: added after new annotation (PR #142)

5. 4-aminobutanal:NAD+ 1-oxidoreductase; 4-aminobutyraldehyde:NAD+ oxidoreductase
   4-aminobutanal + H2O + NAD => gamma-aminobutyrate + 2 H+ + NADH  (cytoplasm)
   Genes: HFD1
   Note: added after new annotation (PR #142)

6. spermine synthase
   S-adenosylmethioninamine + spermidine => 5'-S-methyl-5'-thioadenosine + H+ + spermine  (cytoplasm)
   Genes: SPE4

7. poylamine oxidase
   H2O + oxygen + spermine => 3-aminopropanal + hydrogen peroxide + spermidine  (cytoplasm)
   Genes: FMS1

8. spermidine acetyltransferase
   acetyl-CoA + spermidine => CoA + H+ + N(1)-acetylspermidine  (cytoplasm)

9. polyamine oxidase
   H2O + N(1)-acetylspermidine + oxygen => 3-aminopropanal + hydrogen peroxide + N-acetylputrescine  (cytoplasm)
   Genes: FMS1

10. diamine transaminase
   acetyl-CoA + spermine => CoA + H+ + N(1)-acetylspermine  (cytoplasm)
   Genes: PAA1

11. poylamine oxidase
   H2O + N(1)-acetylspermine + oxygen => 3-aminopropanal + hydrogen peroxide + N(1)-acetylspermidine  (cytoplasm)
   Genes: FMS1

12. Aminobutyraldehyde dehydrogenase
   4-aminobutanal + H2O + NAD => gamma-aminobutyrate + 2 H+ + NADH  (cytoplasm)
   Genes: ALD4

13. L-erythro-4-hydroxyglutamate:2-oxoglutarate aminotransferase
   2-oxoglutarate + erythro-4-hydroxy-L-glutamic acid => 4-hydroxy-2-oxoglutarate + L-glutamate  (cytoplasm)
   Genes: AAT2

14. glutamate 5-kinase
   ATP + L-glutamate => ADP + L-gamma-glutamyl phosphate  (cytoplasm)
   Genes: PRO1

15. glutamate-5-semialdehyde dehydrogenase
   H+ + L-gamma-glutamyl phosphate + NADPH => L-glutamic 5-semialdehyde + NADP(+) + phosphate  (cytoplasm)
   Genes: PRO2

16. L-glutamate 5-semialdehyde dehydratase
   L-glutamic 5-semialdehyde <=> 1-pyrroline-5-carboxylate + H+ + H2O  (cytoplasm)

17. pyrroline-5-carboxylate reductase
   1-pyrroline-5-carboxylate + 2 H+ + NADPH => L-proline + NADP(+)  (cytoplasm)
   Genes: PRO3

18. L-erythro-4-hydroxyglutamate:2-oxoglutarate aminotransferase
   2-oxoglutarate + erythro-4-hydroxy-L-glutamic acid => 4-hydroxy-2-oxoglutarate + L-glutamate  (cytoplasm)
   Genes: AAT2

19. ornithine transaminase
   2-oxoglutarate + ornithine => L-glutamate + L-glutamic 5-semialdehyde  (cytoplasm)
   Genes: CAR2

20. proline oxidase (NAD)
   FAD + L-proline => 1-pyrroline-5-carboxylate + FADH2  (cytoplasm)
   Genes: PUT1

21. L-1-pyrroline-3-hydroxy-5-carboxylate spontaneous conversion to L-4-hydroxyglutamate semialdehyde
   1-pyrroline-3-hydroxy-5-carboxylic acid + H+ + H2O => L-4-hydroxyglutamic semialdehyde  (cytoplasm)

22. N4-Acetylaminobutanal:NAD+ oxidoreductase
   H2O + NAD + N4-Acetylaminobutanal <=> 2 H+ + NADH + 4-Acetamidobutanoate  (cytoplasm)
   Genes: HFD1
   Note: added after new annotation (PR #142)

23. R07420
   N-phosphocreatine => phosphate + creatinine  (cytoplasm)

24. ATP:L-arginine Nomega-phosphotransferase
   ADP + H+ + N(omega)-phospho-L-arginine <=> ATP + L-arginine  (cytoplasm)

25. L-hydroxyproline reductase (NADP)
   1-pyrroline-3-hydroxy-5-carboxylic acid + 2 H+ + NADPH => NADP(+) + trans-4-hydroxy-L-proline  (cytoplasm)
   Genes: PRO3

26. trans-4-hydroxy-L-proline dehydrogenase
   NAD + trans-4-hydroxy-L-proline <=> 1-pyrroline-3-hydroxy-5-carboxylic acid + 2 H+ + NADH  (cytoplasm)
   Genes: PRO3
   Note: New rxns from databases curation (PR #304)

Subsystem: Arginine and proline metabolism